Plant polysaccharide degradation in Escherichia coli 90 0039
Subsystem of AGORA2 Escherichia coli 90 0039, a genome-scale metabolic model of Escherichia coli 90 0039, version 2.01. It holds 6 reactions and 5 genes.

1. UDP-apiose:apigenin 7-O-beta-D-glucoside 2-O-beta-D-apiofuranosyltransferase (ABGAFT)
   Apigenin 7-O-beta-D-glucoside + UDP-apiose ⇌ Apigenin 7-O-[beta-D-apiosyl-(1->2)-beta-D-glucoside] + H+ + UDP  (cytosol)
   Genes: BC82_RS23060

2. ATP:L-arabinose 1-phosphotransferase (ARABPT)
   L-arabinose + ATP ⇌ ADP + beta-L-Arabinose 1-phosphate  (cytosol)
   Genes: BC82_RS03535 or WP_000144081.1

3. a-galactosidase (melibiose) (GALS3), EC 3.2.1.22
   H2O + Melibiose → D-Galactose + D-glucose  (cytosol)
   Genes: BC82_RS02365

4. a-galactosidase (stachyose) (STYSGH), EC 3.2.1.22
   H2O + Stachyose ⇌ D-Galactose + Raffinose  (cytosol)
   Genes: BC82_RS02365

5. Raffinose galactohydrolase (RAFGH), EC 3.2.1.22
   H2O + Raffinose → D-Galactose + Sucrose  (cytosol)
   Genes: BC82_RS02365

6. Vicianin hydrolase (VCNH)
   Benzaldehyde cyanohydrin + Vicianose ⇌ H2O + (R)-Vicianin  (cytosol)
   Genes: BC82_RS04560